Cardiolipin Biosynthesis CL(18:1(11Z)/18:0/18:1(11Z)/18:2(9Z,12Z)) (SMP0093972, PW094993)

Organism: Rattus norvegicus
Category: Metabolic

Summary
Cardiolipin (CL) is an important component of the inner mitochondrial membrane where it constitutes about 20% of the total lipid composition. It is essential for the optimal function of numerous enzymes that are involved in mitochondrial energy metabolism (Wikipedia). Cardiolipin biosynthesis occurs mainly in the mitochondria, but there also exists an alternative synthesis route for CDP-diacylglycerol that takes place in the endoplasmic reticulum. This second route may supplement this pathway. All membrane-localized enzymes are coloured dark green in the image. First, dihydroxyacetone phosphate (or glycerone phosphate) from glycolysis is used by the cytosolic enzyme glycerol-3-phosphate dehydrogenase [NAD(+)] to synthesize sn-glycerol 3-phosphate. Second, the mitochondrial outer membrane enzyme glycerol-3-phosphate acyltransferase esterifies an acyl-group to the sn-1 position of sn-glycerol 3-phosphate to form 1-acyl-sn-glycerol 3-phosphate (lysophosphatidic acid or LPA). Third, the enzyme 1-acyl-sn-glycerol-3-phosphate acyltransferase converts LPA into phosphatidic acid (PA or 1,2-diacyl-sn-glycerol 3-phosphate) by esterifying an acyl-group to the sn-2 position of the glycerol backbone. PA is then transferred to the inner mitochondrial membrane to continue cardiolipin synthesis. Fourth, magnesium-dependent phosphatidate cytidylyltransferase catalyzes the conversion of PA into CDP-diacylglycerol. Fifth, CDP-diacylglycerol--glycerol-3-phosphate 3-phosphatidyltransferase synthesizes phosphatidylglycerophosphate (PGP). Sixth, phosphatidylglycerophosphatase and protein-tyrosine phosphatase dephosphorylates PGP to form phosphatidylglycerol (PG). Last, cardiolipin synthase catalyzes the synthesis of cardiolipin by transferring a phosphatidyl group from a second CDP-diacylglycerol to PG. It requires a divalent metal cation cofactor.

Steps
1. NADH + Dihydroxyacetone phosphate + Hydrogen Ion => NAD + Glycerol 3-phosphate; catalysed by Glycerol-3-phosphate dehydrogenase [NAD(+)], cytoplasmic (Gpd1l)
2. Glycerol 3-phosphate + cis-Vaccenoyl-CoA => Coenzyme A + LPA(18:1(11Z)/0:0); catalysed by Glycerol-3-phosphate acyltransferase 2, mitochondrial (Gpat2)
3. Stearoyl-CoA + LPA(18:1(11Z)/0:0) => Coenzyme A + PA(18:1(11Z)/18:0); catalysed by 1-acylglycerol-3-phosphate O-acyltransferase 1
4. Transport: PA(18:1(11Z)/18:0) [Mitochondrial Outer Membrane] => PA(18:1(11Z)/18:0) [Mitochondrial Inner Membrane]
5. Cytidine triphosphate + PA(18:1(11Z)/18:0) => CDP-DG(18:1(11Z)/18:0) + Pyrophosphate; catalysed by Phosphatidate cytidylyltransferase (Cds2); EC 2.7.7.41
6. CDP-DG(18:1(11Z)/18:0) + Glycerol 3-phosphate => Cytidine monophosphate + PGP(18:1(11Z)/18:0); catalysed by CDP-diacylglycerol--glycerol-3-phosphate 3-phosphatidyltransferase (Pgs1); EC 2.7.8.5
7. Water + PGP(18:1(11Z)/18:0) => Phosphate + PG(18:1(11Z)/18:0); catalysed by Phosphatidylglycerophosphatase and protein-tyrosine phosphatase 1 (Ptpmt1)
8. CDP-DG(18:1(11Z)/18:2(9Z,12Z)) + PG(18:1(11Z)/18:0) => Cytidine monophosphate + CL(18:1(11Z)/18:0/18:1(11Z)/18:2(9Z,12Z)); catalysed by Cardiolipin synthase (CMP-forming) (Crls1)

Linked pathways
Glycolysis via Dihydroxyacetone phosphate

Proteins
Phosphatidate cytidylyltransferase (Cds2, G3V8W2); Phosphatidylglycerophosphatase and protein-tyrosine phosphatase 1 (Ptpmt1, G3V7B6); CDP-diacylglycerol--glycerol-3-phosphate 3-phosphatidyltransferase (Pgs1, D4A5W8); Cardiolipin synthase (CMP-forming) (Crls1, Q5U2V5); Glycerol-3-phosphate dehydrogenase [NAD(+)] (Gpd1l, D3ZAP9); Glycerol-3-phosphate acyltransferase 2, mitochondrial (Gpat2, D3ZI76); 1-acylglycerol-3-phosphate O-acyltransferase 1

Metabolites
CDP-DG(18:1(11Z)/18:0); CDP-DG(18:1(11Z)/18:2(9Z,12Z)); CL(18:1(11Z)/18:0/18:1(11Z)/18:2(9Z,12Z)); Coenzyme A; Cytidine monophosphate; Cytidine triphosphate; Dihydroxyacetone phosphate; Glycerol 3-phosphate; Hydrogen Ion; LPA(18:1(11Z)/0:0); NAD; NADH; PA(18:1(11Z)/18:0); PG(18:1(11Z)/18:0); PGP(18:1(11Z)/18:0); Phosphate; Pyrophosphate; Stearoyl-CoA; Water; cis-Vaccenoyl-CoA